miBC2022_Adlercreutzia_aquisgranensis_DSM108611-draft (thh32/MiMiC2): methylerythritol phosphate pathway I
Organism: an organism or community that the file does not name
13 reactions and 5 genes.

reaction | equation | compartment | EC | gene rule | PMID
rxn03907_c0: CTP: 2-C-Methyl-D-erythritol 4-phosphate cytidylyltransferase | CTP + 2-C-methyl-D-erythritol4-phosphate <=> PPi + 4--cytidine5-diphospho-2-C-methyl-D-erythritol | cytosol | 2.7.7.60 | NODE_21_length_8557_cov_381.692099_2950_1811 | -
rxn03908_c0: ATP:4-(Cytidine 5'-diphospho)-2-C-methyl-D-erythritol 2-phosphotransferase | ATP + 4--cytidine5-diphospho-2-C-methyl-D-erythritol => H+ + ADP + 2-phospho-4--cytidine5-diphospho-2-C-methyl-D-erythritol | cytosol | 2.7.1.148 | - | -
rxn03910_c0: 2-Phospho-4-(cytidine 5'-diphospho)-2-C-methyl-D-erythritol CMP-lyase (cyclizing) | 2-phospho-4--cytidine5-diphospho-2-C-methyl-D-erythritol => CMP + 2-C-methyl-D-erythritol2-4-cyclodiphosphate | cytosol | 4.6.1.12 | NODE_21_length_8557_cov_381.692099_2950_1811 | -
rxn05293_c0: 2C-methyl-D-erythritol 2,4 cyclodiphosphate dehydratase | H+ + NADH + 2-C-methyl-D-erythritol2-4-cyclodiphosphate => H2O + NAD + 1-Hydroxy-2-methyl-2-butenyl 4-diphosphate | cytosol | 1.17.7.3 | NODE_3_length_224018_cov_390.624977_46350_47393 | -
rxn04113_c0: isopentenyl-diphosphate:NAD(P)+ oxidoreductase | H+ + NADPH + 1-Hydroxy-2-methyl-2-butenyl 4-diphosphate => H2O + NADP + Isopentenyldiphosphate | cytosol | 1.17.7.4, 1.17.1.2 | NODE_4_length_210001_cov_364.168847_78981_79811 | -
rxn00830_c0: Isopentenyl-diphosphate delta3-delta2-isomerase | Isopentenyldiphosphate <=> DMAPP | cytosol | 5.3.3.2 | - | -
rxn08352_c0: 1-hydroxy-2-methyl-2-(E)-butenyl 4-diphosphate reductase (dmpp) | H2O + NAD + DMAPP => H+ + NADH + 1-Hydroxy-2-methyl-2-butenyl 4-diphosphate | cytosol | 1.17.7.4, 1.17.1.2 | NODE_4_length_210001_cov_364.168847_78981_79811 | -
rxn04996_c0: dimethyallyl diphosphate:NADP+ oxidoreductase | H+ + NADPH + 1-Hydroxy-2-methyl-2-butenyl 4-diphosphate => H2O + NADP + DMAPP | cytosol | 1.17.7.4, 1.17.1.2 | NODE_4_length_210001_cov_364.168847_78981_79811 | -
rxn08756_c0: isopentenyl-diphosphate:NAD+ oxidoreductase | H+ + NADH + 1-Hydroxy-2-methyl-2-butenyl 4-diphosphate => H2O + NAD + Isopentenyldiphosphate | cytosol | 1.17.7.4, 1.17.1.2 | NODE_4_length_210001_cov_364.168847_78981_79811 | -
rxn26477_c0: (E)-4-hydroxy-3-methylbut-2-enyl-diphosphate synthase | 2 H+ + 2-C-methyl-D-erythritol2-4-cyclodiphosphate + 2 Reducedferredoxin => H2O + 1-Hydroxy-2-methyl-2-butenyl 4-diphosphate + 2 Oxidizedferredoxin | cytosol | 1.17.7.3 | NODE_3_length_224018_cov_390.624977_46350_47393 | -
rxn03909_c0: 1-Deoxy-D-xylulose-5-phosphate pyruvate-lyase (carboxylating) | Pyruvate + H+ + Glyceraldehyde3-phosphate => CO2 + 1-deoxy-D-xylulose5-phosphate | cytosol | 2.2.1.7, 4.1.3.37 | NODE_20_length_14967_cov_396.822968_2802_1153 | -
rxn03958_c0: 1-Deoxy-D-xylulose-5-phosphate isomeroreductase | NADP + 2-C-methyl-D-erythritol4-phosphate <=> H+ + NADPH + 1-deoxy-D-xylulose5-phosphate | cytosol | 1.1.1.267 | NODE_2_length_231501_cov_405.541759_131738_132961 | -
rxn13773_c0: Isopentenyl phosphate isomerase | Isopentenyl phosphate <=> DMAP | cytosol | 5.3.3.2 | - | -

Genes: NODE_21_length_8557_cov_381.692099_2950_1811, NODE_20_length_14967_cov_396.822968_2802_1153, NODE_2_length_231501_cov_405.541759_131738_132961, NODE_4_length_210001_cov_364.168847_78981_79811, NODE_3_length_224018_cov_390.624977_46350_47393